SRR9222196.asm1 (Gibbons-Lab/2021_microbiome_course_data): Valine, leucine and isoleucine degradation
Organism: an organism or community that the file does not name
9 reactions and 5 genes.
The model file names no subsystems; reactions are grouped by the subsystem or pathway that their identifiers have in BiGG, VMH, KEGG or MetaCyc, so a group may be only a fragment of its pathway.

- 2-Methylprop-2-enoyl-CoA + H2O -> (S)-3-Hydroxyisobutyryl-CoA in the cytosol. 3-hydroxyacyl-CoA dehydratase (3-hydroxyisobutyryl-CoA) (mitochondria) (EC 4.2.1.17), encoded by k141_47_475.
- Trans-2-Methylbut-2-enoyl-CoA + H2O -> (S)-3-Hydroxy-2-methylbutyryl-CoA in the cytosol. 2 Methylprop 2 enoyl CoA  2 Methylbut 2 enoyl CoA (EC 4.2.1.17), encoded by k141_47_475.
- (S)-3-Hydroxy-2-methylbutyryl-CoA + NAD+ <-> 2-Methyl-3-acetoacetyl-CoA + H+ + NADH in the cytosol. 3 hydroxyacyl CoA dehydrogenase  2 Methylacetoacetyl CoA (EC 1.1.1.178, 1.1.1.35), encoded by k141_47_123 or k141_47_475.
- 2-Methyl-3-acetoacetyl-CoA + CoA -> Acetyl-CoA + Propanoyl-CoA in the cytosol. 2-Methylacetyl-CoA thiolase (EC 2.3.1.16, 2.3.1.9), encoded by k141_47_199.
- 3-Methylbut-2-enoyl-CoA + ATP + Bicarbonate -> 3-Methylglutaconyl-CoA + ADP + H+ + Phosphate in the cytosol. Methylcrotonoyl-CoA carboxylase (EC 6.4.1.4), encoded by k141_37_32.
- 3-Methylglutaconyl-CoA + H2O <-> Hydroxymethylglutaryl CoA in the cytosol. Methylglutaconyl-CoA hydratase (EC 4.2.1.18), no gene assigned.
- 4-Methyl-2-oxopentanoate + CoA + NAD+ <-> CO2 + Isovaleryl-CoA + NADH in the cytosol. 2-oxoisovalerate dehydrogenase (acylating; 4-methyl-2-oxopentaoate) (EC 1.2.1.25), encoded by k141_28_54.
- 3-Methyl-2-oxobutanoate + CoA + NAD+ -> CO2 + Isobutyryl-CoA + NADH in the cytosol. 2-oxoisovalerate dehydrogenase (acylating; 3-methyl-2-oxobutanoate) (EC 1.2.1.25), encoded by k141_28_54.
- (S)-3-Methyl-2-oxopentanoate + CoA + NAD+ -> 2-Methylbutanoyl-CoA + CO2 + NADH in the cytosol. 2-oxoisovalerate dehydrogenase (acylating; 3-methyl-2-oxopentanoate) (EC 1.2.1.25), encoded by k141_28_54.

Genes: k141_47_475, k141_47_123, k141_47_199, k141_37_32, k141_28_54